Cardiolipin Biosynthesis CL(16:1(9Z)/18:4(6Z,9Z,12Z,15Z)/20:5(5Z,8Z,11Z,14Z,17Z)/18:2(9Z,12Z)) (SMP0284863)

Organism: Mus musculus
Category: Metabolite Pathway / Metabolic

Reactions among these elements:
1. Dihydroxyacetone phosphate + NADH => Glycerol 3-phosphate + NAD; catalyst: Glycerol-3-phosphate dehydrogenase [NAD(+)], cytoplasmic (Gpd1)
2. LysoPA(16:1(9Z)/0:0) + Stearidonoyl-CoA => Coenzyme A + PA(16:1(9Z)/18:4(6Z,9Z,12Z,15Z)); catalyst: 1-Acyl-sn-glycerol-3-phosphate acyltransferase epsilon

Proteins:
Glycerol-3-phosphate dehydrogenase [NAD(+)], cytoplasmic (Gpd1, P13707); Glycerol-3-phosphate dehydrogenase [NAD(+)], cytoplasmic (Gpd1, Q5DTS5); 1-Acyl-sn-glycerol-3-phosphate acyltransferase epsilon (Agpat5, Q9D1E8); 1-acyl-sn-glycerol-3-phosphate acyltransferase epsilon (Agpat5, Q8CGN6); Phosphatidate cytidylyltransferase 2 (Cds2, Q99L43); Phosphatidate cytidylyltransferase 2 (Cds2, Q6NSU1); CDP-diacylglycerol--glycerol-3-phosphate 3-phosphatidyltransferase, mitochondrial (Pgs1, Q8BHF7); CDP-diacylglycerol--glycerol-3-phosphate 3-phosphatidyltransferase, mitochondrial (Pgs1, Q8R4R7); Phosphatidylglycerophosphatase and protein-tyrosine phosphatase 1 (Ptpmt1, Q66GT5); Phosphatidylglycerophosphatase and protein-tyrosine phosphatase 1 (Ptpmt1, Q9D622); Glycerol-3-phosphate acyltransferase; Cardiolipin synthase

Genes in the diagram:
Gpam, Crls1

Metabolites:
Coenzyme A; Cytidine monophosphate; Cytidine triphosphate; Dihydroxyacetone phosphate; Glycerol 3-phosphate; Hydrogen Ion; LysoPA(16:1(9Z)/0:0); NAD; NADH; PA(16:1(9Z)/18:4(6Z,9Z,12Z,15Z)); PG(16:0/16:0); Phosphate; Pyrophosphate; Stearidonoyl-CoA; Water

Summary:
Cardiolipin (CL) is an important component of the inner mitochondrial membrane where it constitutes about 20% of the total lipid composition. It is essential for the optimal function of numerous enzymes that are involved in mitochondrial energy metabolism (Wikipedia). Cardiolipin biosynthesis occurs mainly in the mitochondria, but there also exists an alternative synthesis route for CDP-diacylglycerol that takes place in the endoplasmic reticulum. This second route may supplement this pathway. All membrane-localized enzymes are coloured dark green in the image. First, dihydroxyacetone phosphate (or glycerone phosphate) from glycolysis is used by the cytosolic enzyme glycerol-3-phosphate dehydrogenase [NAD(+)] to synthesize sn-glycerol 3-phosphate. Second, the mitochondrial outer membrane enzyme glycerol-3-phosphate acyltransferase esterifies an acyl-group to the sn-1 position of sn-glycerol 3-phosphate to form 1-acyl-sn-glycerol 3-phosphate (lysophosphatidic acid or LPA). Third, the enzyme 1-acyl-sn-glycerol-3-phosphate acyltransferase converts LPA into phosphatidic acid (PA or 1,2-diacyl-sn-glycerol 3-phosphate) by esterifying an acyl-group to the sn-2 position of the glycerol backbone. PA is then transferred to the inner mitochondrial membrane to continue cardiolipin synthesis. Fourth, magnesium-dependent phosphatidate cytidylyltransferase catalyzes the conversion of PA into CDP-diacylglycerol. Fifth, CDP-diacylglycerol--glycerol-3-phosphate 3-phosphatidyltransferase synthesizes phosphatidylglycerophosphate (PGP). Sixth, phosphatidylglycerophosphatase and protein-tyrosine phosphatase dephosphorylates PGP to form phosphatidylglycerol (PG). Last, cardiolipin synthase catalyzes the synthesis of cardiolipin by transferring a phosphatidyl group from a second CDP-diacylglycerol to PG. It requires a divalent metal cation cofactor.

References:
PMID 3027100, PMID 3755721, PMID 3015943, PMID 1721057, PMID 16682971, PMID 16141072